553199.9 (emmamglass/PATHGENN): Terpenoid backbone biosynthesis
Organism: Cutibacterium acnes SK137
16 reactions and 11 genes.
The model file names no subsystems; reactions are grouped by the subsystem or pathway that their identifiers have in BiGG, VMH, KEGG or MetaCyc, so a group may be only a fragment of its pathway.
Gene identifiers with a prefix, such as pac:PPA1510, appear to be sequence matches in KEGG and can belong to other species.

reaction | equation | compartment | EC | gene rule | PMID
1-Deoxy-D-xylulose-5-phosphate isomeroreductase | 2-C-methyl-D-erythritol4-phosphate + NADP <=> 1-deoxy-D-xylulose5-phosphate + NADPH + H+ | cytosol | 1.1.1.267 | pac:PPA1510 | -
CTP: 2-C-Methyl-D-erythritol 4-phosphate cytidylyltransferase | 2-C-methyl-D-erythritol4-phosphate + CTP => 4--cytidine5-diphospho-2-C-methyl-D-erythritol + PPi | cytosol | 2.7.7.60 | - | -
Cdp-Me Kinase | 4--cytidine5-diphospho-2-C-methyl-D-erythritol + ATP <=> 2-phospho-4--cytidine5-diphospho-2-C-methyl-D-erythritol + ADP + H+ | cytosol | 2.7.1.148 | pac:PPA0527 | -
2-Phospho-4-(Cytidine 5'-Diphospho)-2-C-Methyl-D-Erythritol Cmp-Lyase (Cyclizing) | 2-phospho-4--cytidine5-diphospho-2-C-methyl-D-erythritol => 2-C-methyl-D-erythritol2-4-cyclodiphosphate + CMP | cytosol | 4.6.1.12 | - | -
2-C-methyl-D-erythritol 2,4-cyclodiphosphate synthase | 2-C-methyl-D-erythritol2-4-cyclodiphosphate + CMP => 2-phospho-4--cytidine5-diphospho-2-C-methyl-D-erythritol | cytosol | 4.6.1.12 | pax:TIA2EST36_01765 | -
(E)-4-hydroxy-3-methylbut-2-en-1-yl-diphosphate:oxidized ferredoxin | 2 H+ + 2-C-methyl-D-erythritol2-4-cyclodiphosphate + 2 Reducedferredoxin <=> H2O + 1-Hydroxy-2-methyl-2-butenyl 4-diphosphate + 2 Oxidizedferredoxin | cytosol | 1.17.7.1 | pak:HMPREF0675_4573 | -
(E)-4-hydroxy-3-methylbut-2-en-1-yl diphosphate reductase | 1-Hydroxy-2-methyl-2-butenyl 4-diphosphate + NADH + H+ => H2O + NAD + DMAPP | cytosol | 1.17.1.2 | pac:PPA0572 or mtho:MOTHE_c13140 | -
(2E,6E)-farnesyl diphosphate synthetase | DMAPP + Isopentenyldiphosphate => PPi + H+ + Geranyldiphosphate | cytosol | 2.5.1.1 | pak:HMPREF0675_3801 | -
Z-farnesyl diphosphate synthase | Isopentenyldiphosphate + Geranyldiphosphate => (2Z,6E)-Farnesyl diphosphate + PPi + H+ | cytosol | 2.5.1.68 | pac:PPA0564 | -
(2Z,6E)-farnesyl-diphosphate:isopentenyl-diphosphate cistransferase (adding 9-11 isopentenyl units) | Isopentenyldiphosphate + (2Z,6E)-Farnesyl diphosphate <=> trans,polycis-Polyprenyl diphosphate + PPi + H+ | cytosol | 2.5.1.88 | strr:EKD16_07660 | -
(2E,6E)-farnesyl diphosphate synthase | Isopentenyldiphosphate + Geranyldiphosphate => Farnesyldiphosphate + PPi + H+ | cytosol | 2.5.1.10 | pak:HMPREF0675_3801 | -
Trans,Trans-Farnesyl-Diphosphate:Isopentenyl-Diphosphate Farnesyltranstransferase | Isopentenyldiphosphate + Farnesyldiphosphate => Geranylgeranyl diphosphate + PPi + H+ | cytosol | 2.5.1.29 | pak:HMPREF0675_3801 | -
Heppp Synthase | 4 Isopentenyldiphosphate + Farnesyldiphosphate => all-trans-Heptaprenyl diphosphate + 4 PPi + 4 H+ | cytosol | 2.5.1.30 | pac:PPA1921 | -
Undecaprenyl diphosphate synthase | 8 Isopentenyldiphosphate + Farnesyldiphosphate => 8 PPi + 8 H+ + Bactoprenyl diphosphate | cytosol | 2.5.1.31 | - | -
Isopentenylpyrophosphate Isomerase | Isopentenyldiphosphate <=> DMAPP | cytosol | 5.3.3.2 | pax:TIA2EST36_10280 | -
(E)-4-hydroxy-3-methylbut-2-en-1-yl diphosphate reductase | NADPH + H+ + 1-Hydroxy-2-methyl-2-butenyl 4-diphosphate => H2O + NADP + Isopentenyldiphosphate | cytosol | 1.17.1.2 | pac:PPA0572 or mtho:MOTHE_c13140 | -

Genes: pac:PPA0564, pak:HMPREF0675_3801, pac:PPA0527, pac:PPA1510, pac:PPA1921, pax:TIA2EST36_01765, strr:EKD16_07660, pac:PPA0572, mtho:MOTHE_c13140, pax:TIA2EST36_10280, pak:HMPREF0675_4573